tRNA metabolism in Saccharomyces cerevisiae S288C
Subsystem of The Consensus Genome-Scale Metabolic Model of Yeast (hongzhonglu/digital_cell_course), a genome-scale metabolic model of Saccharomyces cerevisiae S288C. It holds 23 reactions and 26 genes.

1. alanyl-tRNA synthetase (r_0157), EC 6.1.1.7
   ATP + L-alanine + tRNA(Ala) -> Ala-tRNA(Ala) + AMP + diphosphate  (cytoplasm)
   Genes: ALA1 [YOR335C]
   Evidence: PMID 7761427

2. arginyl-tRNA synthetase (r_0209), EC 6.1.1.19
   ATP + L-arginine + tRNA(Arg) -> AMP + Arg-tRNA(Arg) + diphosphate  (cytoplasm)
   Genes: YDR341C

3. Asparaginyl-tRNA synthetase (r_0212), EC 6.1.1.22
   ATP + L-asparagine + tRNA(Asn) -> AMP + Asn-tRNA(Asn) + diphosphate  (cytoplasm)
   Genes: DED81 [YHR019C]
   Evidence: PMID 9605503

4. Aspartyl-tRNA synthetase (r_0220), EC 6.1.1.12
   ATP + L-aspartate + tRNA(Asp) -> AMP + Asp-tRNA(Asp) + diphosphate  (cytoplasm)
   Genes: DPS1 [YLL018C]
   Evidence: PMID 3902099

5. cysteinyl-tRNA synthetase (r_0313), EC 6.1.1.16
   ATP + L-cysteine + tRNA(Cys) -> AMP + Cys-tRNA(Cys) + diphosphate  (cytoplasm)
   Genes: CRS1 [YNL247W]
   Evidence: PMID 9523015

6. glutaminyl-tRNA synthetase (r_0478), EC 6.1.1.18
   ATP + L-glutamine + tRNA(Gln) -> AMP + diphosphate + Gln-tRNA(Gln)  (cytoplasm)
   Genes: GLN4 [YOR168W]
   Evidence: PMID 2991203

7. glutamyl-tRNA synthetase (r_0479), EC 6.1.1.17
   ATP + L-glutamate + tRNA(Glu) -> AMP + diphosphate + Glu-tRNA(Glu)  (cytoplasm)
   Genes: GUS1 [YGL245W]

8. glycyl-tRNA synthetase (r_0512), EC 6.1.1.14
   ATP + L-glycine + tRNA(Gly) -> AMP + diphosphate + Gly-tRNA(Gly)  (cytoplasm)
   Genes: GRS1 [YBR121C] or GRS2 [YPR081C]
   Evidence: PMID 10874035

9. histidyl-tRNA synthetase (r_0539), EC 6.1.1.21
   ATP + L-histidine + tRNA(His) -> AMP + diphosphate + His-tRNA(His)  (cytoplasm)
   Genes: HTS1 [YPR033C]
   Evidence: PMID 1459448

10. isoleucyl-tRNA synthetase (r_0665), EC 6.1.1.5
   ATP + L-isoleucine + tRNA(Ile) -> AMP + diphosphate + Ile-tRNA(Ile)  (cytoplasm)
   Genes: ILS1 [YBL076C]
   Evidence: PMID 7619074

11. leucyl-tRNA synthetase (r_0701), EC 6.1.1.4
   ATP + L-leucine + tRNA(Leu) -> AMP + diphosphate + Leu-tRNA(Leu)  (cytoplasm)
   Genes: CDC60 [YPL160W]
   Evidence: PMID 9742237

12. lysyl-tRNA synthetase (r_0711), EC 6.1.1.6
   ATP + L-lysine + tRNA(Lys) -> AMP + diphosphate + Lys-tRNA(Lys)  (cytoplasm)
   Genes: KRS1 [YDR037W]
   Evidence: PMID 2903861

13. methionyl-tRNA formyltransferase (r_0728), EC 2.1.2.9
   10-formyl-THF + Met-tRNA(Met) -> fMet-tRNA(fMet) + H+ + THF  (mitochondrion)
   Genes: FMT1 [YBL013W]
   Note: alternative MetaNetX ID MNXR124973 (PR #220)

14. methionyl-tRNA synthetase (r_0729), EC 6.1.1.10
   ATP + L-methionine + tRNA(Met) -> AMP + diphosphate + Met-tRNA(Met)  (cytoplasm)
   Genes: MES1 [YGR264C]
   Evidence: PMID 6304034

15. phenylalanyl-tRNA synthetase (r_0852), EC 6.1.1.20
   ATP + L-phenylalanine + tRNA(Phe) -> AMP + diphosphate + Phe-tRNA(Phe)  (cytoplasm)
   Genes: FRS2 [YFL022C] and FRS1 [YLR060W]
   Evidence: PMID 3049607

16. prolyl-tRNA synthetase (r_0941), EC 6.1.1.15
   ATP + L-proline + tRNA(Pro) -> AMP + diphosphate + Pro-tRNA(Pro)  (cytoplasm)
   Genes: YHR020W
   Note: model.S(601,719) curated (PR #222)

17. seryl-tRNA synthetase (r_0995), EC 6.1.1.11
   ATP + L-serine + tRNA(Ser) -> AMP + diphosphate + Ser-tRNA(Ser)  (cytoplasm)
   Genes: SES1 [YDR023W] or DIA4 [YHR011W]
   Evidence: PMID 3031581

18. threonyl-tRNA synthetase (r_1042), EC 6.1.1.3
   ATP + L-threonine + tRNA(Thr) -> AMP + diphosphate + Thr-tRNA(Thr)  (cytoplasm)
   Genes: THS1 [YIL078W]
   Evidence: PMID 2995918

19. tryptophanyl-tRNA synthetase (r_1057), EC 6.1.1.2
   ATP + L-tryptophan + tRNA(Trp) -> AMP + diphosphate + Trp-tRNA(Trp)  (cytoplasm)
   Genes: WRS1 [YOL097C]
   Evidence: PMID 9046085

20. tyrosyl-tRNA synthetase (r_1066), EC 6.1.1.1
   ATP + L-tyrosine + tRNA(Tyr) -> AMP + diphosphate + Tyr-tRNA(Tyr)  (cytoplasm)
   Genes: TYS1 [YGR185C]
   Evidence: PMID 8509419

21. valyl-tRNA synthetase (r_1089), EC 6.1.1.9
   ATP + L-valine + tRNA(Val) -> AMP + diphosphate + Val-tRNA(Val)  (cytoplasm)
   Genes: VAS1 [YGR094W]
   Evidence: PMID 3294828

22. Glutamyl-tRNA(Gln) amidotransferase subunit B, mitochondrial (Glu-AdT subunit B) (EC 6.3.5.-) (Cytochrome c oxidase assembly factor PET112) (r_4155)
   ATP + H2O + L-glutamyl-tRNA(Gln) + L-glutamine -> ADP + H+ + L-glutamate + phosphate + Gln-tRNA(Gln)  (mitochondrion)
   Genes: PET112 [YBL080C]
   Note: added after new annotation (PR #142) | model.S(606,3523) curated (PR #222)

23. glutamyl-tRNA synthetase (r_0480), EC 6.1.1.17
   ATP + L-glutamate + tRNA(Glu) -> AMP + diphosphate + Glu-tRNA(Glu)  (mitochondrion)
   Genes: MSE1 [YOL033W]
   Evidence: PMID 7607232

Genes: ALA1, YDR341C, DED81, DPS1, CRS1, GLN4, GUS1, MSE1, GRS1, GRS2, HTS1, ILS1, CDC60, KRS1, FMT1, MES1, FRS2, FRS1, YHR020W, SES1, DIA4, THS1, WRS1, TYS1, VAS1, PET112